AGORA2 Lactococcus garvieae 8831: Fatty acid oxidation
Organism: Lactococcus garvieae 8831
9 reactions and 7 genes.
Reactions are grouped by the subsystem they have in other AGORA2 strains.

reaction | equation | compartment | EC | gene rule | PMID
acetyl-CoA C-acyltransferase (butanoyl-CoA) (r) | Acetyl-CoA + Butanoyl-CoA ⇌ 3-Oxohexanoyl-CoA + CoA | cytoplasm | 2.3.1.16 | WP_029343395.1 or LG8831_RS0104780 or LG8831_RS0104780 | -
acetyl-CoA C-acyltransferase (hexanoyl-CoA) (r) | Acetyl-CoA + Hexanoyl-CoA (n-C6:0CoA) ⇌ 3-Oxooctanoyl-CoA + CoA | cytoplasm | 2.3.1.16 | WP_029343395.1 or LG8831_RS0104780 | -
acetyl-CoA C-acyltransferase (octanoyl-CoA) (r) | Acetyl-CoA + Octanoyl-CoA (n-C8:0CoA) ⇌ 3-Oxodecanoyl-CoA + CoA | cytoplasm | 2.3.1.16 | LG8831_RS0104780 or WP_029343395.1 | -
acetyl-CoA C-acyltransferase (decanoyl-CoA) (r) | Acetyl-CoA + Decanoyl-CoA (n-C10:0CoA) ⇌ 3-Oxododecanoyl-CoA + CoA | cytoplasm | 2.3.1.16 | LG8831_RS0104780 or WP_029343395.1 | -
acetyl-CoA C-acyltransferase (dodecanoyl-CoA) (r) | Acetyl-CoA + Dodecanoyl-CoA (n-C12:0CoA) ⇌ 3-Oxotetradecanoyl-CoA + CoA | cytoplasm | 2.3.1.16 | WP_029343395.1 or LG8831_RS0104780 | -
acetyl-CoA C-acyltransferase (tetradecanoyl-CoA) (r) | Acetyl-CoA + Tetradecanoyl-CoA (n-C14:0CoA) ⇌ 3-oxopalmitoyl-CoA(4-) + CoA | cytoplasm | 2.3.1.16 | WP_029343395.1 or LG8831_RS0104780 | -
O-Acylcarnitine acylhydrolase | H2O + O-Acylcarnitine ⇌ R total + L-Carnitine + H+ | cytoplasm | - | LG8831_RS0102815 | -
Acetyl Coenzyme A Acp Transacylase | acyl carrier protein + Acetyl-CoA ⇌ Acetyl-ACP + CoA | cytoplasm | 2.3.1.38 | LG8831_RS0106500 and LG8831_RS0106520 | -
Palmitoyl-CoA:retinol O-acyltransferase | O2 + Palmitoyl-CoA (n-C16:0CoA) + All-trans-Retinol → Retinyl Palmitate + CoA + H2O | cytoplasm | - | WP_004256194.1 or LG8831_RS0105625 | -

Genes: WP_029343395.1, LG8831_RS0104780, LG8831_RS0102815, LG8831_RS0106500, LG8831_RS0106520, WP_004256194.1, LG8831_RS0105625